One subsystem of filtered-Reactions.tbl (DriesClose/Validation-PaRMMoSaHN), a genome-scale metabolic model of an organism or community that the file does not name: 20 reactions and 5 genes.

1. L-Cystine L-Cysteine-lyase (deaminating), EC 4.4.1.1, 4.2.1.15
   H2O + L-Cystine ⇌ Pyruvate + NH3 + Thiocysteine  (cytosol)
   Genes: BCPNCO_00570 or BCPNCO_02180 or BCPNCO_02185 or BCPNCO_04915 or BCPNCO_14250
   KEGG R02408; MetaNetX MNXR96943

2. Selenomethionine methanethiol-lyase (deaminating), EC 4.4.1.11
   H2O + Selenomethionine ⇌ NH3 + 2-Oxobutyrate + Methaneselenol  (cytosol)
   Genes: BCPNCO_00570 or BCPNCO_02180 or BCPNCO_02185 or BCPNCO_04915 or BCPNCO_14250
   KEGG R04770; MetaNetX MNXR109104

3. Selenocystathionine Lysteine-lyase (deaminating), EC 4.4.1.1, 4.2.1.15
   H2O + Selenocystathionine ⇌ NH3 + 2-Oxobutyrate + Selenocysteine  (cytosol)
   Genes: BCPNCO_02180
   KEGG R04930; MetaNetX MNXR104315

4. O-Acetylhomoserine succinate-lyase (adding cysteine), EC 2.5.1.48
   Selenocysteine + O-Acetylhomoserine ⇌ H+ + Acetate + Selenocystathionine  (cytosol)
   Genes: BCPNCO_00570 or BCPNCO_02180 or BCPNCO_02185 or BCPNCO_04915 or BCPNCO_14250

5. O-Acetyl-L-homoserine succinate-lyase (adding cysteine), EC 2.5.1.48
   O-Acetyl-L-homoserine + L-Cysteine ⇌ H+ + Acetate + Cystathionine  (cytosol)
   Genes: BCPNCO_00570 or BCPNCO_02180 or BCPNCO_02185 or BCPNCO_04915 or BCPNCO_14250

6. L-cystathionine cysteine-lyase (deaminating; 2-oxobutanoate-forming), EC 4.4.1.1, 4.2.1.15
   H2O + Cystathionine → NH3 + 2-Oxobutyrate + L-Cysteine  (cytosol)
   Genes: BCPNCO_02180

7. L-Cysteine hydrogen-sulfide-lyase (deaminating; pyruvate-forming), EC 4.4.1.1, 4.2.1.15
   H2O + L-Cysteine → H+ + Pyruvate + NH3 + H2S  (cytosol)
   Genes: BCPNCO_00570 or BCPNCO_02180 or BCPNCO_02185 or BCPNCO_04915 or BCPNCO_14250
   KEGG R00782; MetaNetX MNXR96994

8. O4-succinyl-L-homoserine:hydrogen sulfide S-(3-amino-3-carboxypropyl)transferase, EC 2.5.1.48
   H2S + O-Succinyl-L-homoserine ⇌ Homocysteine + Succinate  (cytosol)
   Genes: BCPNCO_00570 or BCPNCO_02180 or BCPNCO_02185 or BCPNCO_04915 or BCPNCO_14250
   KEGG R01288; MetaNetX MNXR104382

9. O-Succinyl-L-homoserine succinate-lyase (adding cysteine), EC 2.5.1.48
   H+ + Cystathionine + Succinate ⇌ L-Cysteine + O-Succinyl-L-homoserine  (cytosol)
   Genes: BCPNCO_00570 or BCPNCO_02180 or BCPNCO_02185 or BCPNCO_04915 or BCPNCO_14250
   KEGG R02508; MetaNetX MNXR107552

10. O-Succinyl-L-homoserine succinate-lyase (adding cysteine), EC 2.5.1.48
   L-Cysteine + O-Succinyl-L-homoserine ⇌ H+ + Succinate + (2R)-2-azaniumyl-4-{[(2R)-2-azaniumyl-2-carboxylatoethyl]sulfanyl}butanoate  (cytosol)
   Genes: BCPNCO_00570 or BCPNCO_02180 or BCPNCO_02185 or BCPNCO_04915 or BCPNCO_14250

11. O4-succinyl-L-homoserine:L-selenocysteine Se-(3-amino-3-carboxypropyl)transferase, EC 2.5.1.48
   Selenocysteine + O-Succinylhomoserine ⇌ H+ + Succinate + Selenocystathionine  (cytosol)
   Genes: BCPNCO_00570 or BCPNCO_02180 or BCPNCO_02185 or BCPNCO_04915 or BCPNCO_14250

12. Selenocystathionine L-homocysteine-lyase (deaminating), EC 4.4.1.13, 4.4.1.6, 4.4.1.8
   H2O + Selenocystathionine → Pyruvate + NH3 + Selenohomocysteine  (cytosol)
   Genes: BCPNCO_00570 or BCPNCO_02185 or BCPNCO_04915 or BCPNCO_14250
   KEGG R04941; MetaNetX MNXR104316

13. O-phosphorylhomoserine:selenocysteine Se-(3-amino-3-carboxypropyl)transferase, EC 2.5.1.48
   Selenocysteine + O-Phosphorylhomoserine ⇌ Phosphate + H+ + Selenocystathionine  (cytosol)
   Genes: BCPNCO_00570 or BCPNCO_02180 or BCPNCO_02185 or BCPNCO_04915 or BCPNCO_14250
   KEGG R04944; MetaNetX MNXR109239

14. L-cystathionine L-homocysteine-lyase (deaminating; pyruvate-forming), EC 4.4.1.13, 4.4.1.6, 4.4.1.8
   H2O + (2R)-2-azaniumyl-4-{[(2R)-2-azaniumyl-2-carboxylatoethyl]sulfanyl}butanoate → Pyruvate + NH3 + Homocysteine  (cytosol)
   Genes: BCPNCO_00570 or BCPNCO_02185 or BCPNCO_04915 or BCPNCO_14250

15. O-succinylhomoserine lyase (methanethiol), EC 2.5.1.48
   MTTL + O-Succinyl-L-homoserine → H+ + L-Methionine + Succinate  (cytosol)
   Genes: BCPNCO_00570 or BCPNCO_02180 or BCPNCO_02185 or BCPNCO_04915 or BCPNCO_14250

16. Cystathionine L-homocysteine-lyase (deaminating), EC 4.4.1.13, 4.4.1.6, 4.4.1.8
   H2O + Cystathionine → Pyruvate + NH3 + Homocysteine  (cytosol)
   Genes: BCPNCO_00570 or BCPNCO_02185 or BCPNCO_04915 or BCPNCO_14250

17. O-phosphorylhomoserine:selenocysteine Se-(3-amino-3-carboxypropyl)transferase, EC 2.5.1.48
   O-Phospho-L-homoserine + Selenocysteine → Phosphate + Selenocystathionine  (cytosol)
   Genes: BCPNCO_00570 or BCPNCO_02180 or BCPNCO_02185 or BCPNCO_04915 or BCPNCO_14250

18. S-Alkyl-L-cysteine alkylthiol-lyase (deaminating), EC 4.4.1.13, 4.4.1.6, 4.4.1.8
   H2O + H+ + S-Alkyl-L-cysteine → Pyruvate + NH3 + Alkyl thiol  (cytosol)
   Genes: BCPNCO_00570 or BCPNCO_02185 or BCPNCO_04915 or BCPNCO_14250
   KEGG R02953; MetaNetX MNXR107849

19. RS-CH2-CH(NH3+)COO- thiol-lyase (deaminating), EC 4.4.1.13, 4.4.1.6, 4.4.1.8
   H2O + H+ + S-Aryl-L-cysteine → Pyruvate + NH3 + RSH  (cytosol)
   Genes: BCPNCO_00570 or BCPNCO_02185 or BCPNCO_04915 or BCPNCO_14250
   KEGG R03528; MetaNetX MNXR108231

20. 2-Aminobut-2-enoate aminohydrolase (spontaneous), EC 4.4.1.2
   H2O + 2-Aminobut-2-enoate → NH3 + 2-Oxobutyrate  (cytosol)
   Genes: BCPNCO_00570 or BCPNCO_02180 or BCPNCO_02185 or BCPNCO_04915 or BCPNCO_14250
   KEGG R08637; MetaNetX MNXR112157

Subsystem: homocysteine and cysteine interconversion